# Microbial metabolism in diverse environments - Tsukamurella pulmonis (part 1 of 2)
KEGG pathway tpul01120
Organism: Tsukamurella pulmonis (Prokaryotes > Bacteria > Actinomycetota > Tsukamurella)
The steps and any description are KEGG's general ones. This genome's genes are matched to them by orthology.
Class: Pathway map

[Pentose phosphate pathway (Pentose phosphate cycle) (module M00004, complete in this genome)]
1. beta-D-Glucose 6-phosphate <=> D-Glucono-1,5-lactone 6-phosphate. beta-D-Glucose 6-phosphate + NADP+ <=> D-Glucono-1,5-lactone 6-phosphate + NADPH + H+ (R02736, EC 1.1.1.363, 1.1.1.49). Catalysed by glucose-6-phosphate 1-dehydrogenase: zwf_1 (TPB0596_19860), zwf_2 (TPB0596_29450). Alternatively: beta-D-Glucose 6-phosphate + NAD+ <=> D-Glucono-1,5-lactone 6-phosphate + NADH + H+ (R10907, EC 1.1.1.363). Catalysed by glucose-6-phosphate 1-dehydrogenase: zwf_1, zwf_2.
2. D-Glucono-1,5-lactone 6-phosphate <=> 6-Phospho-D-gluconate. D-Glucono-1,5-lactone 6-phosphate + H2O <=> 6-Phospho-D-gluconate (R02035, EC 3.1.1.31). Catalysed by 6-phosphogluconolactonase: pgl (TPB0596_19840).
3. 6-Phospho-D-gluconate <=> D-Ribulose 5-phosphate. 6-Phospho-D-gluconate + NADP+ <=> D-Ribulose 5-phosphate + CO2 + NADPH + H+ (R01528, EC 1.1.1.44). Catalysed by 6-phosphogluconate dehydrogenase: gnD (TPB0596_00040), TPB0596_30140. Alternatively: 6-Phospho-D-gluconate + NAD+ <=> D-Ribulose 5-phosphate + CO2 + NADH + H+ (R10221, EC 1.1.1.343). Catalysed by 6-phosphogluconate dehydrogenase: gnD, TPB0596_30140.
4. D-Ribulose 5-phosphate <=> D-Xylulose 5-phosphate (R01529, EC 5.1.3.1). Catalysed by ribulose-phosphate 3-epimerase: TPB0596_19400.
5. From the product of step 3: D-Ribulose 5-phosphate <=> D-Ribose 5-phosphate. D-Ribose 5-phosphate <=> D-Ribulose 5-phosphate (R01056, EC 5.3.1.6). Catalysed by ribose 5-phosphate isomerase B: TPB0596_31370.
6. D-Ribose 5-phosphate + D-Xylulose 5-phosphate <=> Sedoheptulose 7-phosphate + D-Glyceraldehyde 3-phosphate. Sedoheptulose 7-phosphate + D-Glyceraldehyde 3-phosphate <=> D-Ribose 5-phosphate + D-Xylulose 5-phosphate (R01641, EC 2.2.1.1). Catalysed by transketolase: TPB0596_19880.
7. Sedoheptulose 7-phosphate + D-Glyceraldehyde 3-phosphate <=> D-Erythrose 4-phosphate + D-Fructose 6-phosphate (R08575, EC 2.2.1.2). Catalysed by transaldolase: tal (TPB0596_19870).
8. D-Erythrose 4-phosphate + D-Xylulose 5-phosphate <=> D-Fructose 6-phosphate + D-Glyceraldehyde 3-phosphate. D-Fructose 6-phosphate + D-Glyceraldehyde 3-phosphate <=> D-Erythrose 4-phosphate + D-Xylulose 5-phosphate (R01067, EC 2.2.1.1). Catalysed by transketolase: TPB0596_19880.
9. D-Fructose 6-phosphate <=> alpha-D-Glucose 6-phosphate. alpha-D-Glucose 6-phosphate <=> D-Fructose 6-phosphate (R13199, EC 5.3.1.9). Catalysed by glucose-6-phosphate isomerase: pgi (TPB0596_09000).
10. alpha-D-Glucose 6-phosphate <=> beta-D-Glucose 6-phosphate (R02739, EC 5.3.1.9). Catalysed by glucose-6-phosphate isomerase: pgi.

[Methylcitrate cycle (module M00982, complete in this genome)]
1. Oxaloacetate + Propanoyl-CoA <=> 2-Methylcitrate. 2-Methylcitrate + CoA <=> Propanoyl-CoA + Oxaloacetate + H2O (R00931, EC 2.3.3.5). Catalysed by 2-methylcitrate synthase: TPB0596_00920.
2. 2-Methylcitrate <=> 2-Methyl-trans-aconitate. Reaction R11263. No gene is listed for this step.
3. 2-Methyl-trans-aconitate <=> (Z)-But-2-ene-1,2,3-tricarboxylate (R11264, EC 5.3.3.-). Catalysed by 2-methylaconitate isomerase: TPB0596_42970.
  Alternative to steps 2-3: 2-Methylcitrate <=> (Z)-But-2-ene-1,2,3-tricarboxylate. 2-Methylcitrate <=> (Z)-But-2-ene-1,2,3-tricarboxylate + H2O (R04424, EC 4.2.1.79). Catalysed by 2-methylcitrate dehydratase: TPB0596_00940.
4. (Z)-But-2-ene-1,2,3-tricarboxylate <=> (2S,3R)-3-Hydroxybutane-1,2,3-tricarboxylate. (2S,3R)-3-Hydroxybutane-1,2,3-tricarboxylate <=> (Z)-But-2-ene-1,2,3-tricarboxylate + H2O (R04425, EC 4.2.1.99). Catalysed by aconitate hydratase A / 2-methylisocitrate dehydratase: TPB0596_25170.
5. (2S,3R)-3-Hydroxybutane-1,2,3-tricarboxylate <=> Succinate. (2S,3R)-3-Hydroxybutane-1,2,3-tricarboxylate <=> Pyruvate + Succinate (R00409, EC 4.1.3.30). Catalysed by isocitrate/methylisocitrate lyase: TPB0596_40010; methylisocitrate lyase: prpB (TPB0596_00930).
6. Succinate <=> Fumarate. Quinone + Succinate <=> Hydroquinone + Fumarate (R02164, EC 1.3.5.1). Catalysed by succinate dehydrogenase flavoprotein subunit: TPB0596_11740; succinate dehydrogenase iron-sulfur subunit: TPB0596_11730; succinate dehydrogenase cytochrome b subunit: sdhC (TPB0596_11760); succinate dehydrogenase membrane anchor subunit: sdhD (TPB0596_11750).
7. Fumarate <=> (S)-Malate. (S)-Malate <=> Fumarate + H2O (R01082, EC 4.2.1.2). Catalysed by fumarate hydratase, class I: TPB0596_35720; fumarate hydratase, class II: fumC (TPB0596_35690).
8. (S)-Malate <=> Oxaloacetate. (S)-Malate + Quinone <=> Oxaloacetate + Hydroquinone (R00361, EC 1.1.5.4). Catalysed by malate dehydrogenase (quinone): mqo_1 (TPB0596_29000), mqo_2 (TPB0596_33220).

[Ectoine biosynthesis, aspartate => ectoine (module M00033, complete in this genome)]
1. L-Aspartate <=> 4-Phospho-L-aspartate. ATP + L-Aspartate <=> ADP + 4-Phospho-L-aspartate (R00480, EC 2.7.2.4). Catalysed by aspartate kinase: TPB0596_43470.
2. 4-Phospho-L-aspartate <=> L-Aspartate 4-semialdehyde. L-Aspartate 4-semialdehyde + Orthophosphate + NADP+ <=> 4-Phospho-L-aspartate + NADPH + H+ (R02291, EC 1.2.1.11). Catalysed by aspartate-semialdehyde dehydrogenase: asd (TPB0596_43460).
3. L-Aspartate 4-semialdehyde <=> L-2,4-Diaminobutanoate. L-Glutamate + L-Aspartate 4-semialdehyde <=> 2-Oxoglutarate + L-2,4-Diaminobutanoate (R06977, EC 2.6.1.76). Catalysed by diaminobutyrate-2-oxoglutarate transaminase: ectB (TPB0596_30460), TPB0596_44910.
4. L-2,4-Diaminobutanoate <=> N(gamma)-Acetyldiaminobutyrate. L-2,4-Diaminobutanoate + Acetyl-CoA <=> N(gamma)-Acetyldiaminobutyrate + CoA (R06978, EC 2.3.1.178). Catalysed by L-2,4-diaminobutyric acid acetyltransferase: ectA (TPB0596_30450).
5. N(gamma)-Acetyldiaminobutyrate <=> Ectoine. N(gamma)-Acetyldiaminobutyrate <=> H2O + Ectoine (R06979, EC 4.2.1.108). Catalysed by L-ectoine synthase: ectC (TPB0596_30470).

[Assimilatory sulfate reduction, sulfate => H2S (module M00176, complete in this genome)]
1. Sulfate <=> Adenylyl sulfate. ATP + Sulfate <=> Diphosphate + Adenylyl sulfate (R00529, EC 2.7.7.4). Catalysed by bifunctional enzyme CysN/CysC: TPB0596_39100; sulfate adenylyltransferase subunit 1: TPB0596_17000; sulfate adenylyltransferase subunit 2: TPB0596_17010, TPB0596_39110.
2. Adenylyl sulfate <=> 3'-Phosphoadenylyl sulfate. ATP + Adenylyl sulfate <=> ADP + 3'-Phosphoadenylyl sulfate (R00509, EC 2.7.1.25). Catalysed by bifunctional enzyme CysN/CysC: TPB0596_39100.
3. 3'-Phosphoadenylyl sulfate <=> Sulfite. Thioredoxin + 3'-Phosphoadenylyl sulfate <=> Thioredoxin disulfide + Sulfite + Adenosine 3',5'-bisphosphate (R02021, EC 1.8.4.8). Catalysed by phosphoadenosine phosphosulfate reductase: cysH (TPB0596_17020).
4. Sulfite <=> Hydrogen sulfide. Hydrogen sulfide + 3 NADP+ + 3 H2O <=> Sulfite + 3 NADPH + 3 H+ (R00858, EC 1.8.1.2). Catalysed by sulfite reductase (NADPH) flavoprotein alpha-component: TPB0596_31610, cysJ (TPB0596_32220). Alternatively: Hydrogen sulfide + 6 Oxidized ferredoxin + 3 H2O <=> Sulfite + 6 Reduced ferredoxin + 6 H+ (R00859, EC 1.8.7.1). Catalysed by sulfite reductase (ferredoxin): TPB0596_17030.

[Phosphate acetyltransferase-acetate kinase pathway, acetyl-CoA => acetate (module M00579, complete in this genome)]
1. Acetyl-CoA <=> Acetyl phosphate. Acetyl-CoA + Orthophosphate <=> CoA + Acetyl phosphate (R00230, EC 2.3.1.8). Catalysed by phosphate acetyltransferase: pta (TPB0596_41040).
2. Acetyl phosphate <=> Acetate. ATP + Acetate <=> ADP + Acetyl phosphate (R00315, EC 2.7.2.1). Catalysed by acetate kinase: ackA (TPB0596_41030).

[Reductive pentose phosphate cycle (Calvin cycle) (module M00165, partly present)]
1. CO2 + D-Ribulose 1,5-bisphosphate <=> 3-Phospho-D-glycerate. Reaction R00024. No gene is listed for this step.
2. 3-Phospho-D-glycerate <=> 3-Phospho-D-glyceroyl phosphate. ATP + 3-Phospho-D-glycerate <=> ADP + 3-Phospho-D-glyceroyl phosphate (R01512, EC 2.7.2.3). Catalysed by phosphoglycerate kinase: pgk (TPB0596_19710).
3. 3-Phospho-D-glyceroyl phosphate <=> D-Glyceraldehyde 3-phosphate. D-Glyceraldehyde 3-phosphate + Orthophosphate + NAD+ <=> 3-Phospho-D-glyceroyl phosphate + NADH + H+ (R01061, EC 1.2.1.12). Catalysed by glyceraldehyde 3-phosphate dehydrogenase (phosphorylating): TPB0596_17380, TPB0596_19700.
4. D-Glyceraldehyde 3-phosphate <=> Glycerone phosphate (R01015, EC 5.3.1.1). Catalysed by triosephosphate isomerase (TIM): tpiA (TPB0596_19720).
5. D-Glyceraldehyde 3-phosphate + Glycerone phosphate <=> D-Fructose 1,6-bisphosphate. D-Fructose 1,6-bisphosphate <=> Glycerone phosphate + D-Glyceraldehyde 3-phosphate (R01068, EC 4.1.2.13). Catalysed by fructose-bisphosphate aldolase, class II: TPB0596_05390.
6. D-Fructose 1,6-bisphosphate <=> D-Fructose 6-phosphate. D-Fructose 1,6-bisphosphate + H2O <=> D-Fructose 6-phosphate + Orthophosphate (R00762, EC 3.1.3.11). Catalysed by fructose-1,6-bisphosphatase II: glpX (TPB0596_35680).
7. D-Fructose 6-phosphate + D-Glyceraldehyde 3-phosphate <=> D-Erythrose 4-phosphate + D-Xylulose 5-phosphate. Reaction R01067 (TPB0596_19880), as in step 8 of module M00004.
8. D-Erythrose 4-phosphate + Glycerone phosphate <=> Sedoheptulose 1,7-bisphosphate. Sedoheptulose 1,7-bisphosphate <=> Glycerone phosphate + D-Erythrose 4-phosphate (R01829, EC 4.1.2.13). Catalysed by fructose-bisphosphate aldolase, class II: TPB0596_05390.
9. From the product of step 7: D-Erythrose 4-phosphate + D-Fructose 6-phosphate <=> Sedoheptulose 7-phosphate + D-Glyceraldehyde 3-phosphate. Reaction R08575 (tal), as in step 7 of module M00004.
10. From the product of step 8: Sedoheptulose 1,7-bisphosphate <=> Sedoheptulose 7-phosphate. Reaction R01845. No gene is listed for this step.
11. Sedoheptulose 7-phosphate + D-Glyceraldehyde 3-phosphate <=> D-Ribose 5-phosphate + D-Xylulose 5-phosphate. Reaction R01641 (TPB0596_19880), as in step 6 of module M00004.
12. D-Ribose 5-phosphate <=> D-Ribulose 5-phosphate. Reaction R01056 (TPB0596_31370), as in step 5 of module M00004.
13. From the product of step 11: D-Xylulose 5-phosphate <=> D-Ribulose 5-phosphate. Reaction R01529 (TPB0596_19400), as in step 4 of module M00004.
14. D-Ribulose 5-phosphate <=> D-Ribulose 1,5-bisphosphate. Reaction R01523. No gene is listed for this step.

[Reductive citrate cycle (Arnon-Buchanan cycle) (module M00173, partly present)]
1. Acetyl-CoA <=> Pyruvate. Reaction R01196 or R10866. No gene is listed for this step.
2. Pyruvate <=> Phosphoenolpyruvate. Reaction R00199 or R00206. No gene is listed for this step.
3. Phosphoenolpyruvate <=> Oxaloacetate. Orthophosphate + Oxaloacetate <=> H2O + Phosphoenolpyruvate + CO2 (R00345, EC 4.1.1.31). Catalysed by phosphoenolpyruvate carboxylase: ppc (TPB0596_19740).
  Alternative to steps 2-3: Pyruvate <=> Oxaloacetate. ATP + Pyruvate + HCO3- <=> ADP + Orthophosphate + Oxaloacetate (R00344, EC 6.4.1.1). Catalysed by pyruvate carboxylase: TPB0596_00910, TPB0596_11480.
4. Oxaloacetate <=> (S)-Malate. Reaction R00342. No gene is listed for this step.
5. (S)-Malate <=> Fumarate. Reaction R01082 (TPB0596_35720, fumC), as in step 7 of module M00982.
6. Fumarate <=> Succinate. Reaction R02164 (TPB0596_11740, TPB0596_11730, sdhC, sdhD), as in step 6 of module M00982.
7. Succinate <=> Succinyl-CoA. ATP + Succinate + CoA <=> ADP + Orthophosphate + Succinyl-CoA (R00405, EC 6.2.1.5). Catalysed by succinyl-CoA synthetase alpha subunit: sucD (TPB0596_09320); succinyl-CoA synthetase beta subunit: sucC (TPB0596_09310).
8. Succinyl-CoA <=> 2-Oxoglutarate. Reaction R01197. No gene is listed for this step.
9. 2-Oxoglutarate <=> Isocitrate. Isocitrate + NADP+ <=> 2-Oxoglutarate + CO2 + NADPH + H+ (R00267, EC 1.1.1.42). Catalysed by isocitrate dehydrogenase: icd2 (TPB0596_23380).
10. Isocitrate <=> cis-Aconitate. Isocitrate <=> cis-Aconitate + H2O (R01900, EC 4.2.1.3). Catalysed by aconitate hydratase A / 2-methylisocitrate dehydratase: TPB0596_25170.
11. cis-Aconitate <=> Citrate. Citrate <=> cis-Aconitate + H2O (R01325, EC 4.2.1.3). Catalysed by aconitate hydratase A / 2-methylisocitrate dehydratase: TPB0596_25170.
12. Citrate <=> (3S)-Citryl-CoA. Reaction R01322. No gene is listed for this step.
13. (3S)-Citryl-CoA <=> Oxaloacetate + Acetyl-CoA. Reaction R00354. No gene is listed for this step.

[Lysine degradation, bacteria, L-lysine => glutarate => succinate/acetyl-CoA (module M00957, partly present)]
1. L-Lysine <=> 5-Aminopentanamide. L-Lysine + Oxygen <=> 5-Aminopentanamide + CO2 + H2O (R00449, EC 1.13.12.2). Catalysed by lysine 2-monooxygenase: TPB0596_31240.
2. 5-Aminopentanamide <=> 5-Aminopentanoate. 5-Aminopentanamide + H2O <=> 5-Aminopentanoate + Ammonia (R02273, EC 3.5.1.30). Catalysed by 5-aminopentanamidase: TPB0596_31230.
3. 5-Aminopentanoate <=> 5-Oxopentanoate. 5-Aminopentanoate + 2-Oxoglutarate <=> 5-Oxopentanoate + L-Glutamate (R02274, EC 2.6.1.48). Catalysed by 4-aminobutyrate aminotransferase / (S)-3-amino-2-methylpropionate transaminase / 5-aminovalerate transaminase: TPB0596_01310.
4. 5-Oxopentanoate <=> Glutarate. 5-Oxopentanoate + NAD+ + H2O <=> Glutarate + NADH + H+ (R02401, EC 1.2.1.20). Catalysed by succinate-semialdehyde dehydrogenase / glutarate-semialdehyde dehydrogenase: TPB0596_01300, gabD2 (TPB0596_01930), TPB0596_09010, TPB0596_13750, gabD (TPB0596_41500), TPB0596_44890.
5. Glutarate + 2-Oxoglutarate <=> (S)-2-Hydroxyglutarate + Succinate. Reaction R12216. No gene is listed for this step.
6. (S)-2-Hydroxyglutarate <=> 2-Oxoglutarate. Reaction R12217. No gene is listed for this step.
7. From the product of step 4: Glutarate <=> Glutaryl-CoA. Reaction R13035. No gene is listed for this step.
8. Glutaryl-CoA <=> Crotonoyl-CoA. Glutaryl-CoA + Electron-transferring flavoprotein <=> Crotonoyl-CoA + Reduced electron-transferring flavoprotein + CO2 (R02488, EC 1.3.8.6). Catalysed by glutaryl-CoA dehydrogenase: TPB0596_14190, TPB0596_32330.
9. Crotonoyl-CoA <=> (S)-3-Hydroxybutanoyl-CoA. (S)-3-Hydroxybutanoyl-CoA <=> Crotonoyl-CoA + H2O (R03026, EC 4.2.1.17). Catalysed by enoyl-CoA hydratase: paaG_1 (TPB0596_15420); 3-hydroxyacyl-CoA dehydrogenase / enoyl-CoA hydratase / 3-hydroxybutyryl-CoA epimerase: fadB_1 (TPB0596_03290), fadB_2 (TPB0596_45750).
10. (S)-3-Hydroxybutanoyl-CoA <=> Acetoacetyl-CoA. (S)-3-Hydroxybutanoyl-CoA + NAD+ <=> Acetoacetyl-CoA + NADH + H+ (R01975, EC 1.1.1.35). Catalysed by 3-hydroxyacyl-CoA dehydrogenase / enoyl-CoA hydratase / 3-hydroxybutyryl-CoA epimerase: fadB_1, fadB_2.
11. Acetoacetyl-CoA <=> Acetyl-CoA. 2 Acetyl-CoA <=> CoA + Acetoacetyl-CoA (R00238, EC 2.3.1.16, 2.3.1.9). Catalysed by acetyl-CoA C-acetyltransferase: atoB_1 (TPB0596_03280), TPB0596_03970, atoB_2 (TPB0596_27380), TPB0596_33320, TPB0596_41590, atoB_5 (TPB0596_45740); acetyl-CoA acyltransferase: TPB0596_29100, atoB_3 (TPB0596_41630), atoB_4 (TPB0596_41720), fadA (TPB0596_44710).

[F420 biosynthesis, archaea (module M00378, partly present)]
1. 5-Amino-6-(1-D-ribitylamino)uracil <=> 5-Amino-5-(4-hydroxybenzyl)-6-(D-ribitylimino)-5,6-dihydrouracil. 5-Amino-6-(1-D-ribitylamino)uracil + L-Tyrosine + S-Adenosyl-L-methionine <=> 5-Amino-5-(4-hydroxybenzyl)-6-(D-ribitylimino)-5,6-dihydrouracil + Iminoglycine + L-Methionine + 5'-Deoxyadenosine (R12161, EC 2.5.1.147). Catalysed by FO synthase: TPB0596_34700.
2. 5-Amino-5-(4-hydroxybenzyl)-6-(D-ribitylimino)-5,6-dihydrouracil <=> 7,8-Didemethyl-8-hydroxy-5-deazariboflavin. 5-Amino-5-(4-hydroxybenzyl)-6-(D-ribitylimino)-5,6-dihydrouracil + S-Adenosyl-L-methionine <=> 7,8-Didemethyl-8-hydroxy-5-deazariboflavin + Ammonia + L-Methionine + 5'-Deoxyadenosine (R12162, EC 4.3.1.32). Catalysed by FO synthase: TPB0596_34700.
3. New starting compound: (2S)-2-Phospholactate <=> (2S)-Lactyl-2-diphospho-5'-guanosine. (2S)-2-Phospholactate + GTP <=> (2S)-Lactyl-2-diphospho-5'-guanosine + Diphosphate (R09397, EC 2.7.7.68). Catalysed by 2-phospho-L-lactate/phosphoenolpyruvate guanylyltransferase: cofC (TPB0596_16360).
4. (2S)-Lactyl-2-diphospho-5'-guanosine + 7,8-Didemethyl-8-hydroxy-5-deazariboflavin <=> Coenzyme F420-0. 7,8-Didemethyl-8-hydroxy-5-deazariboflavin + (2S)-Lactyl-2-diphospho-5'-guanosine <=> Coenzyme F420-0 + GMP (R09398, EC 2.7.8.28). Catalysed by LPPG:FO 2-phospho-L-lactate transferase: cofD (TPB0596_34390).
5. Coenzyme F420-0 <=> Coenzyme F420-1. Coenzyme F420-0 + GTP + L-Glutamate <=> Coenzyme F420-1 + GDP + Orthophosphate (R09399, EC 6.3.2.31). Catalysed by dehydro coenzyme F420 reductase / coenzyme F420-0:L-glutamate ligase / coenzyme F420-1:gamma-L-glutamate ligase: fbiB (TPB0596_34400).
6. Coenzyme F420-1 <=> Coenzyme F420. Coenzyme F420-1 + GTP + L-Glutamate <=> Coenzyme F420 + GDP + Orthophosphate (R09400, EC 6.3.2.34). Catalysed by dehydro coenzyme F420 reductase / coenzyme F420-0:L-glutamate ligase / coenzyme F420-1:gamma-L-glutamate ligase: fbiB.

[Trans-cinnamate degradation, trans-cinnamate => acetyl-CoA (module M00545, partly present)]
1. trans-Cinnamate <=> cis-3-(3-Carboxyethenyl)-3,5-cyclohexadiene-1,2-diol. trans-Cinnamate + Oxygen + NADH + H+ <=> cis-3-(3-Carboxyethenyl)-3,5-cyclohexadiene-1,2-diol + NAD+ (R06783, EC 1.14.12.19). Catalysed by 3-phenylpropionate/trans-cinnamate dioxygenase ferredoxin reductase component: TPB0596_17260, TPB0596_35200.
2. cis-3-(3-Carboxyethenyl)-3,5-cyclohexadiene-1,2-diol <=> trans-2,3-Dihydroxycinnamate. Reaction R06785. No gene is listed for this step.
3. From the substrate of step 1: trans-Cinnamate => trans-3-Hydroxycinnamate. Reaction R06781. No gene is listed for this step.
4. trans-3-Hydroxycinnamate <=> trans-2,3-Dihydroxycinnamate. trans-3-Hydroxycinnamate + Oxygen + NADH + H+ <=> trans-2,3-Dihydroxycinnamate + H2O + NAD+ (R06787, EC 1.14.13.127). Catalysed by 3-(3-hydroxy-phenyl)propionate hydroxylase: mhpA (TPB0596_45470).
5. trans-2,3-Dihydroxycinnamate <=> 2-Hydroxy-6-ketononatrienedioate. Reaction R06788. No gene is listed for this step.
6. 2-Hydroxy-6-ketononatrienedioate <=> 2-Hydroxy-2,4-pentadienoate. Reaction R06789. No gene is listed for this step.
7. 2-Hydroxy-2,4-pentadienoate <=> 4-Hydroxy-2-oxopentanoate. 2-Hydroxy-2,4-pentadienoate + H2O <=> 4-Hydroxy-2-oxopentanoate (R02601, EC 4.2.1.80). Catalysed by 2-keto-4-pentenoate hydratase: TPB0596_41340, TPB0596_45460.
8. 4-Hydroxy-2-oxopentanoate <=> Acetaldehyde. Acetaldehyde + Pyruvate <=> 4-Hydroxy-2-oxopentanoate (R00750, EC 4.1.3.39). Catalysed by 4-hydroxy 2-oxovalerate aldolase: mhpE (TPB0596_41360).
9. Acetaldehyde <=> Acetyl-CoA. Acetaldehyde + CoA + NAD+ <=> Acetyl-CoA + NADH + H+ (R00228, EC 1.2.1.10). Catalysed by acetaldehyde dehydrogenase: mhpF (TPB0596_41370).

[Semi-phosphorylative Entner-Doudoroff pathway, gluconate => glycerate-3P (module M00308, partly present)]
1. D-Gluconic acid <=> 2-Dehydro-3-deoxy-D-gluconate. Reaction R01538. No gene is listed for this step.
2. 2-Dehydro-3-deoxy-D-gluconate <=> 2-Dehydro-3-deoxy-6-phospho-D-gluconate. ATP + 2-Dehydro-3-deoxy-D-gluconate <=> ADP + 2-Dehydro-3-deoxy-6-phospho-D-gluconate (R01541, EC 2.7.1.45). Catalysed by 2-dehydro-3-deoxygluconokinase: TPB0596_14580.
3. 2-Dehydro-3-deoxy-6-phospho-D-gluconate <=> D-Glyceraldehyde 3-phosphate + Pyruvate (R05605, EC 4.1.2.14). Catalysed by 2-dehydro-3-deoxyphosphogluconate aldolase / (4S)-4-hydroxy-2-oxoglutarate aldolase: eda (TPB0596_14610).
4. D-Glyceraldehyde 3-phosphate <=> 3-Phospho-D-glyceroyl phosphate. Reaction R01061 (TPB0596_17380, TPB0596_19700), as in step 3 of module M00165.
5. 3-Phospho-D-glyceroyl phosphate <=> 3-Phospho-D-glycerate. Reaction R01512 (pgk), as in step 2 of module M00165.

[Further reactions]
  Acetyl-CoA <=> Malonyl-CoA. ATP + Acetyl-CoA + HCO3- <=> ADP + Orthophosphate + Malonyl-CoA (R00742, EC 6.4.1.2). Catalysed by acetyl-CoA/propionyl-CoA/long-chain acyl-CoA carboxylase, biotin carboxylase, biotin carboxyl carrier protein: TPB0596_13090.
  3-Hydroxypropionyl-CoA <=> Propenoyl-CoA. 3-Hydroxypropionyl-CoA <=> Propenoyl-CoA + H2O (R03045, EC 4.2.1.17). Catalysed by enoyl-CoA hydratase: paaG_1; 3-hydroxyacyl-CoA dehydrogenase / enoyl-CoA hydratase / 3-hydroxybutyryl-CoA epimerase: fadB_1, fadB_2.
  Propenoyl-CoA <=> Propanoyl-CoA. Propanoyl-CoA + NADP+ <=> Propenoyl-CoA + NADPH + H+ (R00919, EC 1.3.1.-). Catalysed by acrylyl-CoA reductase (NADPH): TPB0596_35380.
  Propanoyl-CoA <=> (S)-Methylmalonyl-CoA. ATP + Propanoyl-CoA + HCO3- <=> ADP + Orthophosphate + (S)-Methylmalonyl-CoA (R01859, EC 6.4.1.3). Catalysed by acetyl-CoA/propionyl-CoA/long-chain acyl-CoA carboxylase, biotin carboxylase, biotin carboxyl carrier protein: TPB0596_13090; propionyl-CoA/long-chain acyl-CoA carboxylase carboxyl transferase subunit: TPB0596_13220; acyl-CoA carboxylase epsilon subunit: TPB0596_13210.
  (S)-Methylmalonyl-CoA <=> (R)-Methylmalonyl-CoA. (R)-Methylmalonyl-CoA <=> (S)-Methylmalonyl-CoA (R02765, EC 5.1.99.1). Catalysed by methylmalonyl-CoA/ethylmalonyl-CoA epimerase: mce (TPB0596_33330).
  (R)-Methylmalonyl-CoA <=> Succinyl-CoA (R00833, EC 5.4.99.2). Catalysed by methylmalonyl-CoA mutase: TPB0596_24850, TPB0596_24860.
  (2S)-Ethylmalonyl-CoA <=> (2R)-Ethylmalonyl-CoA (R09979, EC 5.1.99.1). Catalysed by methylmalonyl-CoA/ethylmalonyl-CoA epimerase: mce.
  Oxaloacetate + Acetyl-CoA <=> Citrate. Citrate + CoA <=> Acetyl-CoA + H2O + Oxaloacetate (R00351, EC 2.3.3.1, 2.3.3.5). Catalysed by citrate synthase: citA (TPB0596_08580), TPB0596_08660, TPB0596_28610, TPB0596_28620; 2-methylcitrate synthase: TPB0596_00920.
  Isocitrate <=> Oxalosuccinate. Isocitrate + NADP+ <=> Oxalosuccinate + NADPH + H+ (R01899, EC 1.1.1.42). Catalysed by isocitrate dehydrogenase: icd2.
  Oxalosuccinate <=> 2-Oxoglutarate. Oxalosuccinate <=> 2-Oxoglutarate + CO2 (R00268, EC 1.1.1.42). Catalysed by isocitrate dehydrogenase: icd2.
  2-Oxoglutarate <=> L-Glutamate. L-Glutamate + NADP+ + H2O <=> 2-Oxoglutarate + Ammonia + NADPH + H+ (R00248, EC 1.4.1.13, 1.4.1.4). Catalysed by glutamate dehydrogenase (NADP+): TPB0596_19340; glutamate synthase (NADPH) large chain: TPB0596_01840, gltB (TPB0596_32210); glutamate synthase (NADPH) small chain: gltD (TPB0596_01850).
  Glycine <=> L-Serine. 5,10-Methylenetetrahydrofolate + Glycine + H2O <=> Tetrahydrofolate + L-Serine (R00945, EC 2.1.2.1). Catalysed by glycine hydroxymethyltransferase: glyA (TPB0596_35790).
  D-Glycerate <=> 2-Phospho-D-glycerate. D-Glycerate + ATP <=> 2-Phospho-D-glycerate + ADP (R08572, EC 2.7.1.165). Catalysed by glycerate 2-kinase: glxK (TPB0596_33100).
  2-Phospho-D-glycerate <=> Phosphoenolpyruvate. 2-Phospho-D-glycerate <=> Phosphoenolpyruvate + H2O (R00658, EC 4.2.1.11). Catalysed by enolase 1/2/3: eno (TPB0596_36180).
  4-Methylbenzyl alcohol <=> p-Tolualdehyde. 4-Methylbenzyl alcohol + NAD+ <=> p-Tolualdehyde + NADH + H+ (R05282, EC 1.1.1.90). Catalysed by aryl-alcohol dehydrogenase: TPB0596_21970.
  2-Methylbenzyl alcohol <=> 2-Methylbenzaldehyde. 2-Methylbenzyl alcohol + NAD+ <=> 2-Methylbenzaldehyde + NADH + H+ (R05348, EC 1.1.1.90). Catalysed by aryl-alcohol dehydrogenase: TPB0596_21970.
  3-Methylbenzyl alcohol <=> 3-Methylbenzaldehyde. 3-Methylbenzyl alcohol + NAD+ <=> 3-Methylbenzaldehyde + NADH + H+ (R05347, EC 1.1.1.90). Catalysed by aryl-alcohol dehydrogenase: TPB0596_21970.
  5-Carboxy-2-pentenoyl-CoA <=> (3S)-3-Hydroxyadipyl-CoA. 5-Carboxy-2-pentenoyl-CoA + H2O <=> (3S)-3-Hydroxyadipyl-CoA (R06942, EC 4.2.1.17). Catalysed by enoyl-CoA hydratase: paaG_1; 3-hydroxyacyl-CoA dehydrogenase / enoyl-CoA hydratase / 3-hydroxybutyryl-CoA epimerase: fadB_1, fadB_2.
  (3S)-3-Hydroxyadipyl-CoA <=> 3-Oxoadipyl-CoA. (3S)-3-Hydroxyadipyl-CoA + NAD+ <=> 3-Oxoadipyl-CoA + NADH + H+ (R06941, EC 1.1.1.157, 1.1.1.35). Catalysed by 3-hydroxybutyryl-CoA dehydrogenase: TPB0596_23430, TPB0596_36670, TPB0596_40000; 3-hydroxyacyl-CoA dehydrogenase / enoyl-CoA hydratase / 3-hydroxybutyryl-CoA epimerase: fadB_1, fadB_2.
  3-Oxoadipyl-CoA <=> Succinyl-CoA. Succinyl-CoA + Acetyl-CoA <=> CoA + 3-Oxoadipyl-CoA (R00829, EC 2.3.1.16). Catalysed by acetyl-CoA acyltransferase: TPB0596_29100, atoB_3, atoB_4, fadA.
  Acetate <=> Acetyl-CoA. ATP + Acetate + CoA <=> AMP + Diphosphate + Acetyl-CoA (R00235, EC 6.2.1.1). Catalysed by acetyl-CoA synthetase: acs (TPB0596_34990), acsA (TPB0596_42750).
  10-Formyltetrahydrofolate <=> 5,10-Methenyltetrahydrofolate. 5,10-Methenyltetrahydrofolate + H2O <=> 10-Formyltetrahydrofolate + H+ (R01655, EC 3.5.4.9). Catalysed by methylenetetrahydrofolate dehydrogenase (NADP+) / methenyltetrahydrofolate cyclohydrolase: folD_1 (TPB0596_00810), folD_2 (TPB0596_11520), TPB0596_20910.
  5,10-Methenyltetrahydrofolate <=> 5,10-Methylenetetrahydrofolate. 5,10-Methylenetetrahydrofolate + NADP+ <=> 5,10-Methenyltetrahydrofolate + NADPH (R01220, EC 1.5.1.5). Catalysed by methylenetetrahydrofolate dehydrogenase (NADP+) / methenyltetrahydrofolate cyclohydrolase: folD_1, folD_2, TPB0596_20910.
  5,10-Methylenetetrahydrofolate <=> 5-Methyltetrahydrofolate. 5-Methyltetrahydrofolate + NAD+ <=> 5,10-Methylenetetrahydrofolate + NADH + H+ (R07168, EC 1.5.1.54). Catalysed by methylenetetrahydrofolate reductase (NADH): TPB0596_18590.
  3-Oxopropanoate <=> Acetyl-CoA. 3-Oxopropanoate + CoA + NAD+ <=> Acetyl-CoA + CO2 + NADH + H+ (R00705, EC 1.2.1.18, 1.2.1.27). Catalysed by malonate-semialdehyde dehydrogenase (acetylating) / methylmalonate-semialdehyde dehydrogenase: mmsA (TPB0596_34980).
  3-Oxopropanoate <=> Acetyl-CoA. 3-Oxopropanoate + CoA + NADP+ <=> Acetyl-CoA + CO2 + NADPH + H+ (R00706, EC 1.2.1.18). Catalysed by malonate-semialdehyde dehydrogenase (acetylating) / methylmalonate-semialdehyde dehydrogenase: mmsA.
  D-Fructose 6-phosphate <=> D-Fructose 1,6-bisphosphate. ATP + D-Fructose 6-phosphate <=> ADP + D-Fructose 1,6-bisphosphate (R00756, EC 2.7.1.11). Catalysed by ATP-dependent phosphofructokinase / diphosphate-dependent phosphofructokinase: pfkA (TPB0596_15990).
  2-Oxo-2,3-dihydrofuran-5-acetate <=> 3-Oxoadipate. 2-Oxo-2,3-dihydrofuran-5-acetate + H2O <=> 3-Oxoadipate (R02991, EC 3.1.1.24). Catalysed by 3-oxoadipate enol-lactonase: TPB0596_02840.
  Benzyl alcohol <=> Benzaldehyde. Benzyl alcohol + NAD+ <=> Benzaldehyde + NADH + H+ (R01763, EC 1.1.1.90). Catalysed by aryl-alcohol dehydrogenase: TPB0596_21970.
  Nitrite <=> Ammonia. Ammonia + 3 NAD+ + 2 H2O <=> Nitrite + 3 NADH + 3 H+ (R00787, EC 1.7.1.15). Catalysed by nitrite reductase (NADH) large subunit: nirB (TPB0596_31630); nitrite reductase (NADH) small subunit: TPB0596_31640.
  Acetaldehyde <=> Acetate. Acetaldehyde + NAD+ + H2O <=> Acetate + NADH + H+ (R00710, EC 1.2.1.3). Catalysed by aldehyde dehydrogenase (NAD+): TPB0596_40350.
  Acetaldehyde <=> Acetate. Acetaldehyde + NADP+ + H2O <=> Acetate + NADPH + H+ (R00711, EC 1.2.1.5, 1.2.1.-). Catalysed by aldehyde dehydrogenase (NAD(P)+): TPB0596_39660; aldehyde dehydrogenase: TPB0596_44170.
  Glycolate <=> Glyoxylate. Glycolate + Oxygen <=> Glyoxylate + Hydrogen peroxide (R00475, EC 1.1.3.15). Catalysed by glycolate dehydrogenase FAD-linked subunit: TPB0596_02550.
  Glycolate <=> Glyoxylate. Glycolate + Acceptor <=> Glyoxylate + Reduced acceptor (R00476, EC 1.1.99.14). Catalysed by glycolate dehydrogenase FAD-linked subunit: TPB0596_02550.
  (S)-Malate <=> Glyoxylate. (S)-Malate + CoA <=> Acetyl-CoA + H2O + Glyoxylate (R00472, EC 2.3.3.9). Catalysed by malate synthase: glcB (TPB0596_22530).
  Pyruvate <=> Phosphoenolpyruvate. ATP + Pyruvate <=> ADP + Phosphoenolpyruvate (R00200, EC 2.7.1.40). Catalysed by pyruvate kinase: pyk (TPB0596_20230).
  Phosphoenolpyruvate <=> Enolpyruvoyl-2-diphospho-5'-guanosine. Phosphoenolpyruvate + GTP <=> Enolpyruvoyl-2-diphospho-5'-guanosine + Diphosphate (R12646, EC 2.7.7.105). Catalysed by 2-phospho-L-lactate/phosphoenolpyruvate guanylyltransferase: cofC.
  Enolpyruvoyl-2-diphospho-5'-guanosine + 7,8-Didemethyl-8-hydroxy-5-deazariboflavin <=> Dehydro coenzyme F420-0. Enolpyruvoyl-2-diphospho-5'-guanosine + 7,8-Didemethyl-8-hydroxy-5-deazariboflavin <=> GMP + Dehydro coenzyme F420-0 (R12648, EC 2.7.8.28). Catalysed by LPPG:FO 2-phospho-L-lactate transferase: cofD.
  Dehydro coenzyme F420-0 <=> Coenzyme F420-0. Coenzyme F420-0 + FMN <=> Dehydro coenzyme F420-0 + Reduced FMN (R12720, EC 1.3.8.17). Catalysed by dehydro coenzyme F420 reductase / coenzyme F420-0:L-glutamate ligase / coenzyme F420-1:gamma-L-glutamate ligase: fbiB.
  Pyruvate <=> Acetyl-CoA. Pyruvate + CoA + NAD+ <=> Acetyl-CoA + CO2 + NADH + H+ (R00209, EC 1.2.1.104). Catalysed by pyruvate dehydrogenase E1 component: aceE (TPB0596_17550); dihydrolipoyl dehydrogenase: TPB0596_40060; pyruvate dehydrogenase E2 component (dihydrolipoyllysine-residue acetyltransferase): TPB0596_17990.
  Succinate semialdehyde <=> Succinate. Succinate semialdehyde + NAD+ + H2O <=> Succinate + NADH + H+ (R00713, EC 1.2.1.16). Catalysed by succinate-semialdehyde dehydrogenase / glutarate-semialdehyde dehydrogenase: TPB0596_01300, gabD2, TPB0596_09010, TPB0596_13750, gabD, TPB0596_44890.
  Succinate semialdehyde <=> Succinate. Succinate semialdehyde + NADP+ + H2O <=> Succinate + NADPH + H+ (R00714, EC 1.2.1.16, 1.2.1.79). Catalysed by succinate-semialdehyde dehydrogenase / glutarate-semialdehyde dehydrogenase: TPB0596_01300, gabD2, TPB0596_09010, TPB0596_13750, gabD, TPB0596_44890.
  (S)-3-Hydroxybutanoyl-CoA <=> Acetoacetyl-CoA. (S)-3-Hydroxybutanoyl-CoA + NADP+ <=> Acetoacetyl-CoA + NADPH + H+ (R01976, EC 1.1.1.157). Catalysed by 3-hydroxybutyryl-CoA dehydrogenase: TPB0596_23430, TPB0596_36670, TPB0596_40000.
  Oxaloacetate <=> Phosphoenolpyruvate. GTP + Oxaloacetate <=> GDP + Phosphoenolpyruvate + CO2 (R00431, EC 4.1.1.32). Catalysed by phosphoenolpyruvate carboxykinase (GTP): pckG (TPB0596_03630).
  Oxaloacetate <=> Phosphoenolpyruvate. ITP + Oxaloacetate <=> IDP + Phosphoenolpyruvate + CO2 (R00726, EC 4.1.1.32). Catalysed by phosphoenolpyruvate carboxykinase (GTP): pckG.
  L-Glutamate <=> L-Glutamine. 2 L-Glutamate + NADP+ <=> L-Glutamine + 2-Oxoglutarate + NADPH + H+ (R00114, EC 1.4.1.13). Catalysed by glutamate synthase (NADPH) large chain: TPB0596_01840, gltB; glutamate synthase (NADPH) small chain: gltD.
  L-Glutamate <=> 2-Oxoglutarate. L-Glutamate + NAD+ + H2O <=> 2-Oxoglutarate + Ammonia + NADH + H+ (R00243, EC 1.4.1.2). Catalysed by glutamate dehydrogenase: gdh (TPB0596_31540).
  2-Oxoglutarate <=> Succinyl-CoA. 2-Oxoglutarate + CoA + NAD+ <=> Succinyl-CoA + CO2 + NADH + H+ (R08549, EC 1.2.1.105). Catalysed by dihydrolipoyl dehydrogenase: TPB0596_40060; multifunctional 2-oxoglutarate metabolism enzyme: TPB0596_34050.
  L-Glutamate <=> 4-Aminobutanoate. L-Glutamate <=> 4-Aminobutanoate + CO2 (R00261, EC 4.1.1.15). Catalysed by glutamate decarboxylase: gadB (TPB0596_29760).
  4-Aminobutanoate <=> Succinate semialdehyde. 4-Aminobutanoate + 2-Oxoglutarate <=> Succinate semialdehyde + L-Glutamate (R01648, EC 2.6.1.19). Catalysed by 4-aminobutyrate aminotransferase / (S)-3-amino-2-methylpropionate transaminase / 5-aminovalerate transaminase: TPB0596_01310.
  L-Glutamate <=> L-Glutamyl-tRNA(Glu). tRNA(Glu) + L-Glutamate + ATP <=> L-Glutamyl-tRNA(Glu) + Diphosphate + AMP (R05578, EC 6.1.1.17). Catalysed by glutamyl-tRNA synthetase: gltX (TPB0596_16240), gluQ (TPB0596_44020).
  L-Glutamyl-tRNA(Glu) <=> (S)-4-Amino-5-oxopentanoate. L-Glutamyl-tRNA(Glu) + NADPH + H+ <=> (S)-4-Amino-5-oxopentanoate + tRNA(Glu) + NADP+ (R04109, EC 1.2.1.70). Catalysed by glutamyl-tRNA reductase: hemA (TPB0596_06770).
  (S)-4-Amino-5-oxopentanoate <=> 5-Aminolevulinate. 5-Aminolevulinate <=> (S)-4-Amino-5-oxopentanoate (R02272, EC 5.4.3.8). Catalysed by glutamate-1-semialdehyde 2,1-aminomutase: TPB0596_01200, hemL (TPB0596_06940).
  5-Aminolevulinate <=> Porphobilinogen. 2 5-Aminolevulinate <=> Porphobilinogen + 2 H2O (R00036, EC 4.2.1.24). Catalysed by porphobilinogen synthase: hemB (TPB0596_06800).
  Porphobilinogen <=> Hydroxymethylbilane. 4 Porphobilinogen + H2O <=> Hydroxymethylbilane + 4 Ammonia (R00084, EC 2.5.1.61). Catalysed by hydroxymethylbilane synthase: hemC (TPB0596_06780).
  Hydroxymethylbilane <=> Uroporphyrinogen III. Hydroxymethylbilane <=> Uroporphyrinogen III + H2O (R03165, EC 4.2.1.75). Catalysed by uroporphyrinogen-III synthase: TPB0596_31680; uroporphyrinogen III methyltransferase / synthase: hemD (TPB0596_06790).
